One subsystem of AGORA2 Escherichia coli O103H25 str CVM9340, a genome-scale metabolic model of Escherichia coli O103H25 str CVM9340, version 2.01: 17 reactions and 25 genes.

reaction | equation | compartment | EC | gene rule | PMID
galactose-6-phosphate isomerase | 6-Phospho-D-galactose ⇌ D-Tagatose 6-phosphate | cytosol | 5.3.1.26 | BD78_RS13075 or WP_000151734.1 | -
Galactitol-1-phosphate dehydrogenase | Galactitol 1-phosphate + NAD+ ⇌ H+ + NADH + D-Tagatose 6-phosphate | cytosol | 1.1.1.251 | (BD78_RS17000 or WP_000844220.1) or (WP_000844220.1 or BD78_RS17000) | -
galactonate dehydratase | D-Galactonate → 2-Dehydro-3-deoxy-D-galactonate + H2O | cytosol | 4.2.1.6 | BD78_RS01685 or BD78_RS01685 | -
2-dehydro-3-deoxygalactonokinase | 2-Dehydro-3-deoxy-D-galactonate + ATP → 2-Dehydro-3-deoxy-D-galactonate 6-phosphate + ADP + H+ | cytosol | 2.7.1.58 | BD78_RS01675 | -
2-dehydro-3-deoxy-6-phosphogalactonate aldolase | 2-Dehydro-3-deoxy-D-galactonate 6-phosphate ⇌ Glyceraldehyde 3-phosphate + Pyruvate | cytosol | 4.1.2.21 | BD78_RS01680 or (BD78_RS14555 or WP_071524591.1) | -
Tagatose-bisphosphate aldolase | D-Tagatose 1,6-biphosphate ⇌ Dihydroxyacetone phosphate + Glyceraldehyde 3-phosphate | cytosol | 4.1.2.40 | BD78_RS02910 | -
galactitol-1-phosphate:NAD+ oxidoreductase | Galactitol 1-phosphate + NAD+ ⇌ L-Tagatose 6-phosphate + NADH | cytosol | - | BD78_RS17000 or WP_000844220.1 | -
3-Ketolactose galactohydrolase | 3-Ketolactose + H2O ⇌ 3-Keto-beta-D-galactose + beta D-glucose | cytosol | - | BD78_RS23355 | -
b-galactosidase | H2O + Lactose → D-Galactose + D-glucose | cytosol | 3.2.1.23 | BD78_RS23355 or BD78_RS23355 | -
D-Galactose:NAD+ 1-oxidoreductase | D-Galactose + H+ + NADH ⇌ galactitol + NAD+ | cytosol | - | WP_001058807.1 | -
D-Galactose:NADP+ 1-Oxidoreductase | D-Galactose + H+ + NADPH ⇌ galactitol + NADP+ | cytosol | 1.1.1.21 | WP_001058807.1 | -
Galactokinase | ATP + D-Galactose → ADP + D-galactopyranose 1-phosphate + H+ | cytosol | 2.7.1.6 | WP_000053443.1 or BD78_RS10905 | -
Galactose-1-Phosphate Uridylyltransferase | D-galactopyranose 1-phosphate + H+ + UTP ⇌ Diphosphate + UDP-D-galactose(2-) | cytosol | 2.7.7.10, 2.7.7.64 | WP_000191508.1 or BD78_RS10910 | -
UDPglucose 4-Epimerase | UDPglucose ⇌ UDP-D-galactose(2-) | cytosol | 5.1.3.2 | BD78_RS17460 or WP_001265438.1 or BD78_RS10915 | -
UDPglucose-Hexose-1-Phosphate Uridylyltransferase | D-galactopyranose 1-phosphate + UDPglucose ⇌ D-Glucose 1-phosphate + UDP-D-galactose(2-) | cytosol | 2.7.7.12 | - | -
UTP-Glucose-1-Phosphate Uridylyltransferase | D-Glucose 1-phosphate + H+ + UTP ⇌ Diphosphate + UDPglucose | cytosol | 2.7.7.9 | BD78_RS00890 or WP_000718995.1 or WP_000183060.1 or BD78_RS17405 | -
1,4-Lactone hydroxyacylhydrolase | 1,4-Lactone + H2O ⇌ 4-Hydroxyacid + H+ | cytosol | - | WP_000152939.1 or WP_000635545.1 | -

Genes: BD78_RS01675, BD78_RS01680, BD78_RS14555, WP_071524591.1, WP_001058807.1, BD78_RS13075, WP_000151734.1, BD78_RS01685, WP_000053443.1, BD78_RS10905, WP_000191508.1, BD78_RS10910, BD78_RS00890, WP_000718995.1, WP_000183060.1, BD78_RS17405, BD78_RS17000, WP_000844220.1, BD78_RS23355, WP_000152939.1, WP_000635545.1, BD78_RS02910, BD78_RS17460, WP_001265438.1, BD78_RS10915

Subsystem: Galactose metabolism